One subsystem of Pseudomonas_E_qingdaonensis_S5_bc5_testmultiplegenomes (TheMEMOLab/SalmonMicrobialGenomeAtlas_SMGA), a genome-scale metabolic model of an organism or community that the file does not name: 9 reactions and 35 genes.

reaction | equation | compartment | EC | gene rule | PMID
Alanine Racemase | L-alanine <-> D-alanine | cytosol | 5.1.1.1 | Pseudomonas_E_qingdaonensis_S5_bc5__testmultiplegenomes.RAST.CDS.5011 or Pseudomonas_E_qingdaonensis_S5_bc5__testmultiplegenomes.RAST.CDS.5012 | -
D-alanine--D-alanine ligase (EC 6.3.2.4) | 2 D-alanine + ATP -> ADP + D-Alanyl-D-alanine + H+ + phosphate | cytosol | - | Pseudomonas_E_qingdaonensis_S5_bc5__testmultiplegenomes.RAST.CDS.4010 | -
ala-L[c]:3-oxopropanoate aminotransferase | 2-methyl-3-oxopropanoate + L-alanine <-> (S)-3-aminoisobutyric acid + Pyruvate | cytosol | - | Pseudomonas_E_qingdaonensis_S5_bc5__testmultiplegenomes.RAST.CDS.6061 or Pseudomonas_E_qingdaonensis_S5_bc5__testmultiplegenomes.RAST.CDS.6060 or Pseudomonas_E_qingdaonensis_S5_bc5__testmultiplegenomes.RAST.CDS.4899 | -
Argininosuccinate Lyase | N(omega)-(L-Arginino)succinate <-> L-arginine + Fumarate | cytosol | 4.3.2.1 | Pseudomonas_E_qingdaonensis_S5_bc5__testmultiplegenomes.RAST.CDS.4971 | -
Argininosuccinate Synthase | L-aspartate + ATP + L-citrulline -> AMP + N(omega)-(L-Arginino)succinate + H+ + Diphosphate | cytosol | 6.3.4.5 | Pseudomonas_E_qingdaonensis_S5_bc5__testmultiplegenomes.RAST.CDS.3745 | -
Asparagine Synthase (Glutamine-Hydrolysing) | L-aspartate + ATP + L-glutamine + H2O -> AMP + L-asparagine + L-glutamate + H+ + Diphosphate | cytosol | 6.3.5.4 | Pseudomonas_E_qingdaonensis_S5_bc5__testmultiplegenomes.RAST.CDS.3499 or Pseudomonas_E_qingdaonensis_S5_bc5__testmultiplegenomes.RAST.CDS.3374 | -
L-Asparagine Amidohydrolase / Cyanoamino Acid Metabolism / Nitrogen Metabolism Ec:3.5.1.1 Ec:3.5.1.38 | L-asparagine + H2O -> L-aspartate + Ammonium | cytosol | - | Pseudomonas_E_qingdaonensis_S5_bc5__testmultiplegenomes.RAST.CDS.3017 or (Pseudomonas_E_qingdaonensis_S5_bc5__testmultiplegenomes.RAST.CDS.5111 or Pseudomonas_E_qingdaonensis_S5_bc5__testmultiplegenomes.RAST.CDS.4498 or Pseudomonas_E_qingdaonensis_S5_bc5__testmultiplegenomes.RAST.CDS.5112) | -
L-aspartase | L-aspartate -> Fumarate + Ammonium | cytosol | 4.3.1.1 | Pseudomonas_E_qingdaonensis_S5_bc5__testmultiplegenomes.RAST.CDS.5109 | -
Aspartate Transaminase | 2-Oxoglutarate + L-aspartate <-> L-glutamate + Oxaloacetate | cytosol | 2.6.1.1 | (Pseudomonas_E_qingdaonensis_S5_bc5__testmultiplegenomes.RAST.CDS.3325 or Pseudomonas_E_qingdaonensis_S5_bc5__testmultiplegenomes.RAST.CDS.2219 or Pseudomonas_E_qingdaonensis_S5_bc5__testmultiplegenomes.RAST.CDS.3324) or (Pseudomonas_E_qingdaonensis_S5_bc5__testmultiplegenomes.RAST.CDS.830 or Pseudomonas_E_qingdaonensis_S5_bc5__testmultiplegenomes.RAST.CDS.5115 or Pseudomonas_E_qingdaonensis_S5_bc5__testmultiplegenomes.RAST.CDS.2316 or Pseudomonas_E_qingdaonensis_S5_bc5__testmultiplegenomes.RAST.CDS.5116 or Pseudomonas_E_qingdaonensis_S5_bc5__testmultiplegenomes.RAST.CDS.2443 or Pseudomonas_E_qingdaonensis_S5_bc5__testmultiplegenomes.RAST.CDS.2318 or Pseudomonas_E_qingdaonensis_S5_bc5__testmultiplegenomes.RAST.CDS.1492 or Pseudomonas_E_qingdaonensis_S5_bc5__testmultiplegenomes.RAST.CDS.1621 or Pseudomonas_E_qingdaonensis_S5_bc5__testmultiplegenomes.RAST.CDS.3024 or Pseudomonas_E_qingdaonensis_S5_bc5__testmultiplegenomes.RAST.CDS.1620 or Pseudomonas_E_qingdaonensis_S5_bc5__testmultiplegenomes.RAST.CDS.1485 or Pseudomonas_E_qingdaonensis_S5_bc5__testmultiplegenomes.RAST.CDS.741 or Pseudomonas_E_qingdaonensis_S5_bc5__testmultiplegenomes.RAST.CDS.3023 or Pseudomonas_E_qingdaonensis_S5_bc5__testmultiplegenomes.RAST.CDS.5463 or Pseudomonas_E_qingdaonensis_S5_bc5__testmultiplegenomes.RAST.CDS.2414 or Pseudomonas_E_qingdaonensis_S5_bc5__testmultiplegenomes.RAST.CDS.1696 or Pseudomonas_E_qingdaonensis_S5_bc5__testmultiplegenomes.RAST.CDS.2317) | -

Genes: Pseudomonas_E_qingdaonensis_S5_bc5__testmultiplegenomes.RAST.CDS.4010, Pseudomonas_E_qingdaonensis_S5_bc5__testmultiplegenomes.RAST.CDS.5011, Pseudomonas_E_qingdaonensis_S5_bc5__testmultiplegenomes.RAST.CDS.5012, Pseudomonas_E_qingdaonensis_S5_bc5__testmultiplegenomes.RAST.CDS.4971, Pseudomonas_E_qingdaonensis_S5_bc5__testmultiplegenomes.RAST.CDS.3745, Pseudomonas_E_qingdaonensis_S5_bc5__testmultiplegenomes.RAST.CDS.3499, Pseudomonas_E_qingdaonensis_S5_bc5__testmultiplegenomes.RAST.CDS.3374, Pseudomonas_E_qingdaonensis_S5_bc5__testmultiplegenomes.RAST.CDS.5109, Pseudomonas_E_qingdaonensis_S5_bc5__testmultiplegenomes.RAST.CDS.3325, Pseudomonas_E_qingdaonensis_S5_bc5__testmultiplegenomes.RAST.CDS.2219, Pseudomonas_E_qingdaonensis_S5_bc5__testmultiplegenomes.RAST.CDS.3324, Pseudomonas_E_qingdaonensis_S5_bc5__testmultiplegenomes.RAST.CDS.830, Pseudomonas_E_qingdaonensis_S5_bc5__testmultiplegenomes.RAST.CDS.5115, Pseudomonas_E_qingdaonensis_S5_bc5__testmultiplegenomes.RAST.CDS.2316, Pseudomonas_E_qingdaonensis_S5_bc5__testmultiplegenomes.RAST.CDS.5116, Pseudomonas_E_qingdaonensis_S5_bc5__testmultiplegenomes.RAST.CDS.2443, Pseudomonas_E_qingdaonensis_S5_bc5__testmultiplegenomes.RAST.CDS.2318, Pseudomonas_E_qingdaonensis_S5_bc5__testmultiplegenomes.RAST.CDS.1492, Pseudomonas_E_qingdaonensis_S5_bc5__testmultiplegenomes.RAST.CDS.1621, Pseudomonas_E_qingdaonensis_S5_bc5__testmultiplegenomes.RAST.CDS.3024, Pseudomonas_E_qingdaonensis_S5_bc5__testmultiplegenomes.RAST.CDS.1620, Pseudomonas_E_qingdaonensis_S5_bc5__testmultiplegenomes.RAST.CDS.1485, Pseudomonas_E_qingdaonensis_S5_bc5__testmultiplegenomes.RAST.CDS.741, Pseudomonas_E_qingdaonensis_S5_bc5__testmultiplegenomes.RAST.CDS.3023, Pseudomonas_E_qingdaonensis_S5_bc5__testmultiplegenomes.RAST.CDS.5463, Pseudomonas_E_qingdaonensis_S5_bc5__testmultiplegenomes.RAST.CDS.2414, Pseudomonas_E_qingdaonensis_S5_bc5__testmultiplegenomes.RAST.CDS.1696, Pseudomonas_E_qingdaonensis_S5_bc5__testmultiplegenomes.RAST.CDS.2317, Pseudomonas_E_qingdaonensis_S5_bc5__testmultiplegenomes.RAST.CDS.6061, Pseudomonas_E_qingdaonensis_S5_bc5__testmultiplegenomes.RAST.CDS.6060, Pseudomonas_E_qingdaonensis_S5_bc5__testmultiplegenomes.RAST.CDS.4899, Pseudomonas_E_qingdaonensis_S5_bc5__testmultiplegenomes.RAST.CDS.3017, Pseudomonas_E_qingdaonensis_S5_bc5__testmultiplegenomes.RAST.CDS.5111, Pseudomonas_E_qingdaonensis_S5_bc5__testmultiplegenomes.RAST.CDS.4498, Pseudomonas_E_qingdaonensis_S5_bc5__testmultiplegenomes.RAST.CDS.5112

Subsystem: Alanine and aspartate metabolism